One subsystem of modelKMX_Glucoseoxidase (edkerk/pcSecYeastSpecies), a genome-scale metabolic model of an organism or community that the file does not name: 21477 reactions and 269 genes (part 12 of 103).
The model file names no subsystems; reactions are grouped by the subsystem or pathway that their identifiers have in BiGG, VMH, KEGG or MetaCyc, so a group may be only a fragment of its pathway.

reaction | equation | compartment | EC | gene rule | PMID
KLMA 30093 M9 ERAD misfold sec Kar2p complex | 8 H2O[endoplasmic reticulum] + 8 ATP [endoplasmic reticulum] + KLMA_30093_M9 [endoplasmic reticulum] => 8 H+[endoplasmic reticulum] + 8 phosphate [endoplasmic reticulum] + 8 ADP [endoplasmic reticulum] + KLMA_30093_M9_misf [endoplasmic reticulum] | several | - | - | -
KLMA_30093_M9_ER demanosylation_s_ERAD3A_sec_Mns1p_complex | 2 H2O[endoplasmic reticulum] + KLMA_30093_M9_misf_G1 [endoplasmic reticulum] => 2 D-mannose [endoplasmic reticulum] + KLMA_30093_M9_misf_G2 [endoplasmic reticulum] | several | - | - | -
KLMA_30093_M9_ERNG_FL_NG_Htm1p_Pdi1P complex ER demanosylation | 2 H2O[endoplasmic reticulum] + KLMA_30093_M9_misf_G2 [endoplasmic reticulum] => 2 D-mannose [endoplasmic reticulum] + KLMA_30093_M9_misf_G3 [endoplasmic reticulum] | several | - | - | -
KLMA 30093 M9 cycle accumulation sec acc kar2p complex | 80 H2O[endoplasmic reticulum] + 80 ATP [endoplasmic reticulum] + KLMA_30093_M9_misf2 [endoplasmic reticulum] => 80 H+[endoplasmic reticulum] + 80 phosphate [endoplasmic reticulum] + 80 ADP [endoplasmic reticulum] + KLMA_30093_M9_misfolding_acc [endoplasmic reticulum] | several | - | - | -
KLMA_30107_GPI_removal of the unsaturated acyl chain at the sn-2 position of diacylglycerol to form lyso-GPI_Per1p | H2O[endoplasmic reticulum] + KLMA_30107_GPI_G2 [endoplasmic reticulum] => oleate [endoplasmic reticulum] + KLMA_30107_GPI_G3 [endoplasmic reticulum] | several | - | - | -
KLMA_30107_GPI_C26 saturated acyl chain is transferred to the sn-2 position_Gup1p | hexacosanoyl-CoA [endoplasmic reticulum] + KLMA_30107_GPI_G3 [endoplasmic reticulum] => H+[endoplasmic reticulum] + coenzyme A[endoplasmic reticulum] + KLMA_30107_GPI_G4 [endoplasmic reticulum] | several | - | - | -
KLMA_30107_GPI_the lipid moiety is further changed to ceramide consisting of PHS with a hydroxy-C26 fatty acid_Cwh43p_Gpi7p_Mcd4p_complex | ceramide-3(C26) [endoplasmic reticulum] + KLMA_30107_GPI_G4 [endoplasmic reticulum] => 1,2-diacyl-sn-glycerol[endoplasmic reticulum] + KLMA_30107_GPI_G5 [endoplasmic reticulum] | several | - | - | -
KLMA_30107_GPI_removes a PEtN on the second mannose_Ted1p | H2O[endoplasmic reticulum] + KLMA_30107_GPI_G5 [endoplasmic reticulum] => O-phosphoethanolamine [endoplasmic reticulum] + KLMA_30107_GPI_G6 [endoplasmic reticulum] | several | - | - | -
KLMA_30107_GPI_G6_OG_M1_M9_ER demanosylation_s_ERAD3A_sec_Mns1p_complex | 2 H2O[endoplasmic reticulum] + KLMA_30107_GPI_G6_OG_M1_M9_misf_G1 [endoplasmic reticulum] => 2 D-mannose [endoplasmic reticulum] + KLMA_30107_GPI_G6_OG_M1_M9_misf_G2 [endoplasmic reticulum] | several | - | - | -
KLMA_30107_GPI_G6_OG_M1_M9_ERNG_FL_NG_Htm1p_Pdi1P complex ER demanosylation | 2 H2O[endoplasmic reticulum] + KLMA_30107_GPI_G6_OG_M1_M9_misf_G2 [endoplasmic reticulum] => 2 D-mannose [endoplasmic reticulum] + KLMA_30107_GPI_G6_OG_M1_M9_misf_G3 [endoplasmic reticulum] | several | - | - | -
KLMA 30107 GPI G6 OG M1 M9 GPImisfoldII | H2O[endoplasmic reticulum] + KLMA_30107_GPI_G6_OG_M1_M9_misf_G3 [endoplasmic reticulum] => 6-O-2-O-alpha-D-mannosyl-(1-2)-{alpha-D-mannosyl-2-O-((2-aminoethyl)phosphoryl)-(1-2)-alpha-D-mannosyl-(1-6)-2-O-((2-aminoethyl)phosphoryl)-alpha-D-mannosyl-(1-4)-alpha-D-glucosaminyl}-O-inositol-P-ceramide C (C26) [endoplasmic reticulum] + KLMA_30107_GPI_G6_OG_M1_M9_misf_G4 [endoplasmic reticulum] | several | - | - | -
KLMA_50637_GPI_GPI transfer using sugar and lipid dispatched from misfolded GPI protein_GPIR_complex | 6-O-2-O-alpha-D-mannosyl-(1-2)-{alpha-D-mannosyl-2-O-((2-aminoethyl)phosphoryl)-(1-2)-alpha-D-mannosyl-(1-6)-2-O-((2-aminoethyl)phosphoryl)-alpha-D-mannosyl-(1-4)-alpha-D-glucosaminyl}-O-inositol-P-ceramide C (C26) [endoplasmic reticulum] + KLMA_50637 [endoplasmic reticulum] => H2O[endoplasmic reticulum] + KLMA_50637_GPI_G6 [endoplasmic reticulum] | several | - | - | -
KLMA_50637_GPI_G6_ERNG_NG_OSTC_complex ER N-glycosylation | 2 Glucose(3)Mannose(9)GlucoseNAc(2)-PP-dolichol [endoplasmic reticulum] + KLMA_50637_GPI_G6 [endoplasmic reticulum] => 2 dolichyl phosphate[endoplasmic reticulum] + KLMA_50637_GPI_G6_G3M9 [endoplasmic reticulum] | several | - | - | -
KLMA_50637_GPI_G6_ERNG_FLI_NG_Cwh41p_complex ER Glycan trimming I | 2 H2O[endoplasmic reticulum] + KLMA_50637_GPI_G6_G3M9 [endoplasmic reticulum] => 2 D-glucose[endoplasmic reticulum] + KLMA_50637_GPI_G6_G2M9 [endoplasmic reticulum] | several | - | - | -
KLMA_50637_GPI_G6_ERNG_FLII_NG_Rot2p_complex ER Glycan trimming II | 2 H2O[endoplasmic reticulum] + KLMA_50637_GPI_G6_G2M9 [endoplasmic reticulum] => 2 D-glucose[endoplasmic reticulum] + KLMA_50637_GPI_G6_G1M9 [endoplasmic reticulum] | several | - | - | -
KLMA_50637_GPI_G6_ERNG_FLIII_NG_Rot2p_complex ER Glycan trimming III | 2 H2O[endoplasmic reticulum] + KLMA_50637_GPI_G6_G1M9 [endoplasmic reticulum] => 2 D-glucose[endoplasmic reticulum] + KLMA_50637_GPI_G6_M9 [endoplasmic reticulum] | several | - | - | -
KLMA_50637_GPI_G6_ERNG_FLIV_NG_Mns1p_complex ER demanosylation I | 2 H2O[endoplasmic reticulum] + KLMA_50637_GPI_G6_M9 [endoplasmic reticulum] => 2 D-mannose [endoplasmic reticulum] + KLMA_50637_GPI_G6_M8 [endoplasmic reticulum] | several | - | - | -
KLMA_50637_GPI_G6_M8_COPII_GPI_ERGL1C_sec_Sec12p_Sar1p_Sec23p_Sec24p_Emp24p_Erp1p_Erp2p_Erv25p_Bos1p_Bet1p_complex Pre budding complex forming for GPI-anchored proteins | H2O[endoplasmic reticulum] + GTP [endoplasmic reticulum] + KLMA_50637_GPI_G6_M8 [endoplasmic reticulum] => H+[endoplasmic reticulum] + GDP [endoplasmic reticulum] + phosphate [endoplasmic reticulum] + KLMA_50637_GPI_G6_M8_GPI_G1_COP [endoplasmic reticulum] | several | - | - | -
KLMA_50637_GPI_G6_M8_COPII_GPI_ERGLB_Sec13p_Sec31p_Sec16p_Sed4p_Sec5p_Sec17p COPII formation | KLMA_50637_GPI_G6_M8_GPI_G1_COP [endoplasmic reticulum] => KLMA 50637 GPI G6 M8 GPI G2 COP [cytoplasm] | several | - | - | -
KLMA_50637_GPI_G6_M8_COPII_GPI_ERGLB_Ypt1p_Uso1p_bug1p_Bet3p_Bet5p_Trs20p_Trs23p_Trs31p_Trs33p COPII fusion | H2O [cytoplasm] + GTP [cytoplasm] + KLMA 50637 GPI G6 M8 GPI G2 COP [cytoplasm] => H+ [cytoplasm] + phosphate [cytoplasm] + GDP [cytoplasm] + KLMA 50637 GPI G6 M8[Golgi] [Golgi] | several | - | - | -
KLMA 50637 GPI G6 M9 ERAD misfold sec Kar2p complex | 14 H2O[endoplasmic reticulum] + 14 ATP [endoplasmic reticulum] + KLMA_50637_GPI_G6_M9 [endoplasmic reticulum] => 14 H+[endoplasmic reticulum] + 14 phosphate [endoplasmic reticulum] + 14 ADP [endoplasmic reticulum] + KLMA_50637_GPI_G6_M9_misf [endoplasmic reticulum] | several | - | - | -
KLMA 30107 GPI G6 OG M1 M9 cycle accumulation sec acc kar2p complex | 130 H2O[endoplasmic reticulum] + 130 ATP [endoplasmic reticulum] + KLMA_30107_GPI_G6_OG_M1_M9_misf2 [endoplasmic reticulum] => 130 H+[endoplasmic reticulum] + 130 phosphate [endoplasmic reticulum] + 130 ADP [endoplasmic reticulum] + KLMA_30107_GPI_G6_OG_M1_M9_misfolding_acc [endoplasmic reticulum] | several | - | - | -
KLMA_30124_GPI_removal of the unsaturated acyl chain at the sn-2 position of diacylglycerol to form lyso-GPI_Per1p | H2O[endoplasmic reticulum] + KLMA_30124_GPI_G2 [endoplasmic reticulum] => oleate [endoplasmic reticulum] + KLMA_30124_GPI_G3 [endoplasmic reticulum] | several | - | - | -
KLMA_30124_GPI_C26 saturated acyl chain is transferred to the sn-2 position_Gup1p | hexacosanoyl-CoA [endoplasmic reticulum] + KLMA_30124_GPI_G3 [endoplasmic reticulum] => H+[endoplasmic reticulum] + coenzyme A[endoplasmic reticulum] + KLMA_30124_GPI_G4 [endoplasmic reticulum] | several | - | - | -
KLMA_30124_GPI_the lipid moiety is further changed to ceramide consisting of PHS with a hydroxy-C26 fatty acid_Cwh43p_Gpi7p_Mcd4p_complex | ceramide-3(C26) [endoplasmic reticulum] + KLMA_30124_GPI_G4 [endoplasmic reticulum] => 1,2-diacyl-sn-glycerol[endoplasmic reticulum] + KLMA_30124_GPI_G5 [endoplasmic reticulum] | several | - | - | -
KLMA_30124_GPI_removes a PEtN on the second mannose_Ted1p | H2O[endoplasmic reticulum] + KLMA_30124_GPI_G5 [endoplasmic reticulum] => O-phosphoethanolamine [endoplasmic reticulum] + KLMA_30124_GPI_G6 [endoplasmic reticulum] | several | - | - | -
KLMA 30124 GPI G6 GPImisfoldII | H2O[endoplasmic reticulum] + KLMA_30124_GPI_G6_misf_G3 [endoplasmic reticulum] => 6-O-2-O-alpha-D-mannosyl-(1-2)-{alpha-D-mannosyl-2-O-((2-aminoethyl)phosphoryl)-(1-2)-alpha-D-mannosyl-(1-6)-2-O-((2-aminoethyl)phosphoryl)-alpha-D-mannosyl-(1-4)-alpha-D-glucosaminyl}-O-inositol-P-ceramide C (C26) [endoplasmic reticulum] + KLMA_30124_GPI_G6_misf_G4 [endoplasmic reticulum] | several | - | - | -
KLMA_60037_GPI_GPI transfer using sugar and lipid dispatched from misfolded GPI protein_GPIR_complex | 6-O-2-O-alpha-D-mannosyl-(1-2)-{alpha-D-mannosyl-2-O-((2-aminoethyl)phosphoryl)-(1-2)-alpha-D-mannosyl-(1-6)-2-O-((2-aminoethyl)phosphoryl)-alpha-D-mannosyl-(1-4)-alpha-D-glucosaminyl}-O-inositol-P-ceramide C (C26) [endoplasmic reticulum] + KLMA_60037 [endoplasmic reticulum] => H2O[endoplasmic reticulum] + KLMA_60037_GPI_G6 [endoplasmic reticulum] | several | - | - | -
KLMA_60037_GPI_G6_ERNG_NG_OSTC_complex ER N-glycosylation | 7 Glucose(3)Mannose(9)GlucoseNAc(2)-PP-dolichol [endoplasmic reticulum] + KLMA_60037_GPI_G6 [endoplasmic reticulum] => 7 dolichyl phosphate[endoplasmic reticulum] + KLMA_60037_GPI_G6_G3M9 [endoplasmic reticulum] | several | - | - | -
KLMA_60037_GPI_G6_ERNG_FLI_NG_Cwh41p_complex ER Glycan trimming I | 7 H2O[endoplasmic reticulum] + KLMA_60037_GPI_G6_G3M9 [endoplasmic reticulum] => 7 D-glucose[endoplasmic reticulum] + KLMA_60037_GPI_G6_G2M9 [endoplasmic reticulum] | several | - | - | -
KLMA_60037_GPI_G6_ERNG_FLII_NG_Rot2p_complex ER Glycan trimming II | 7 H2O[endoplasmic reticulum] + KLMA_60037_GPI_G6_G2M9 [endoplasmic reticulum] => 7 D-glucose[endoplasmic reticulum] + KLMA_60037_GPI_G6_G1M9 [endoplasmic reticulum] | several | - | - | -
KLMA_60037_GPI_G6_ERNG_FLIII_NG_Rot2p_complex ER Glycan trimming III | 7 H2O[endoplasmic reticulum] + KLMA_60037_GPI_G6_G1M9 [endoplasmic reticulum] => 7 D-glucose[endoplasmic reticulum] + KLMA_60037_GPI_G6_M9 [endoplasmic reticulum] | several | - | - | -
KLMA_60037_GPI_G6_ERNG_FLIV_NG_Mns1p_complex ER demanosylation I | 7 H2O[endoplasmic reticulum] + KLMA_60037_GPI_G6_M9 [endoplasmic reticulum] => 7 D-mannose [endoplasmic reticulum] + KLMA_60037_GPI_G6_M8 [endoplasmic reticulum] | several | - | - | -
KLMA_60037_GPI_G6_M8_COPII_GPI_ERGL1C_sec_Sec12p_Sar1p_Sec23p_Sec24p_Emp24p_Erp1p_Erp2p_Erv25p_Bos1p_Bet1p_complex Pre budding complex forming for GPI-anchored proteins | H2O[endoplasmic reticulum] + GTP [endoplasmic reticulum] + KLMA_60037_GPI_G6_M8 [endoplasmic reticulum] => H+[endoplasmic reticulum] + GDP [endoplasmic reticulum] + phosphate [endoplasmic reticulum] + KLMA_60037_GPI_G6_M8_GPI_G1_COP [endoplasmic reticulum] | several | - | - | -
KLMA_60037_GPI_G6_M8_COPII_GPI_ERGLB_Sec13p_Sec31p_Sec16p_Sed4p_Sec5p_Sec17p COPII formation | KLMA_60037_GPI_G6_M8_GPI_G1_COP [endoplasmic reticulum] => KLMA 60037 GPI G6 M8 GPI G2 COP [cytoplasm] | several | - | - | -
KLMA_60037_GPI_G6_M8_COPII_GPI_ERGLB_Ypt1p_Uso1p_bug1p_Bet3p_Bet5p_Trs20p_Trs23p_Trs31p_Trs33p COPII fusion | H2O [cytoplasm] + GTP [cytoplasm] + KLMA 60037 GPI G6 M8 GPI G2 COP [cytoplasm] => H+ [cytoplasm] + phosphate [cytoplasm] + GDP [cytoplasm] + KLMA 60037 GPI G6 M8[Golgi] [Golgi] | several | - | - | -
KLMA 60037 GPI G6 M9 ERAD misfold sec Kar2p complex | 56 H2O[endoplasmic reticulum] + 56 ATP [endoplasmic reticulum] + KLMA_60037_GPI_G6_M9 [endoplasmic reticulum] => 56 H+[endoplasmic reticulum] + 56 phosphate [endoplasmic reticulum] + 56 ADP [endoplasmic reticulum] + KLMA_60037_GPI_G6_M9_misf [endoplasmic reticulum] | several | - | - | -
KLMA 30124 GPI G6 cycle accumulation sec acc kar2p complex | 50 H2O[endoplasmic reticulum] + 50 ATP [endoplasmic reticulum] + KLMA_30124_GPI_G6_misf2 [endoplasmic reticulum] => 50 H+[endoplasmic reticulum] + 50 phosphate [endoplasmic reticulum] + 50 ADP [endoplasmic reticulum] + KLMA_30124_GPI_G6_misfolding_acc [endoplasmic reticulum] | several | - | - | -
KLMA_30152_ERNG_FLI_NG_Cwh41p_complex ER Glycan trimming I | 3 H2O[endoplasmic reticulum] + KLMA_30152_G3M9 [endoplasmic reticulum] => 3 D-glucose[endoplasmic reticulum] + KLMA_30152_G2M9 [endoplasmic reticulum] | several | - | - | -
KLMA_30152_ERNG_FLII_NG_Rot2p_complex ER Glycan trimming II | 3 H2O[endoplasmic reticulum] + KLMA_30152_G2M9 [endoplasmic reticulum] => 3 D-glucose[endoplasmic reticulum] + KLMA_30152_G1M9 [endoplasmic reticulum] | several | - | - | -
KLMA_30152_ERNG_FLIII_NG_Rot2p_complex ER Glycan trimming III | 3 H2O[endoplasmic reticulum] + KLMA_30152_G1M9 [endoplasmic reticulum] => 3 D-glucose[endoplasmic reticulum] + KLMA_30152_M9 [endoplasmic reticulum] | several | - | - | -
KLMA_30152_ERNG_FLIV_NG_Mns1p_complex ER demanosylation I | 3 H2O[endoplasmic reticulum] + KLMA_30152_M9 [endoplasmic reticulum] => 3 D-mannose [endoplasmic reticulum] + KLMA_30152_M8 [endoplasmic reticulum] | several | - | - | -
KLMA_30152_M8_s_COPII_normal_ERGL1A_sec_Sec12p_Sar1p_Sec23p_Sec24p_Erv29p_Bet1p_Bos1p_complex Pre budding complex forming for soluble proteins | H2O[endoplasmic reticulum] + GTP [endoplasmic reticulum] + KLMA_30152_M8 [endoplasmic reticulum] => H+[endoplasmic reticulum] + GDP [endoplasmic reticulum] + phosphate [endoplasmic reticulum] + KLMA_30152_M8_COP_coated [endoplasmic reticulum] | several | - | - | -
KLMA_30152_M8_COPII_common_ERGLA_Sec12p_Sar1p_Sec23p_Sec24p_Erv29p COPII formation | KLMA_30152_M8_COP_coated [endoplasmic reticulum] => KLMA 30152 M8 COP coated [cytoplasm] | several | - | - | -
KLMA_30152_M8_COPII_common_ERGLA_Ypt1p_Uso1p_bug1p_Bet3p_Bet5p_Trs20p_Trs23p_Trs31p_Trs33p COPII fusion | H2O [cytoplasm] + GTP [cytoplasm] + KLMA 30152 M8 COP coated [cytoplasm] => H+ [cytoplasm] + phosphate [cytoplasm] + GDP [cytoplasm] + KLMA 30152 M8[Golgi] [Golgi] | several | - | - | -
KLMA 30152 M9 ERAD misfold sec Kar2p complex | 17 H2O[endoplasmic reticulum] + 17 ATP [endoplasmic reticulum] + KLMA_30152_M9 [endoplasmic reticulum] => 17 H+[endoplasmic reticulum] + 17 phosphate [endoplasmic reticulum] + 17 ADP [endoplasmic reticulum] + KLMA_30152_M9_misf [endoplasmic reticulum] | several | - | - | -
KLMA_30152_M9_ER demanosylation_s_ERAD3A_sec_Mns1p_complex | 3 H2O[endoplasmic reticulum] + KLMA_30152_M9_misf_G1 [endoplasmic reticulum] => 3 D-mannose [endoplasmic reticulum] + KLMA_30152_M9_misf_G2 [endoplasmic reticulum] | several | - | - | -
KLMA_30152_M9_ERNG_FL_NG_Htm1p_Pdi1P complex ER demanosylation | 3 H2O[endoplasmic reticulum] + KLMA_30152_M9_misf_G2 [endoplasmic reticulum] => 3 D-mannose [endoplasmic reticulum] + KLMA_30152_M9_misf_G3 [endoplasmic reticulum] | several | - | - | -
KLMA 30152 M9 cycle accumulation sec acc kar2p complex | 170 H2O[endoplasmic reticulum] + 170 ATP [endoplasmic reticulum] + KLMA_30152_M9_misf2 [endoplasmic reticulum] => 170 H+[endoplasmic reticulum] + 170 phosphate [endoplasmic reticulum] + 170 ADP [endoplasmic reticulum] + KLMA_30152_M9_misfolding_acc [endoplasmic reticulum] | several | - | - | -
KLMA 30155 ERAD misfold sec Kar2p complex | 14 H2O[endoplasmic reticulum] + 14 ATP [endoplasmic reticulum] + KLMA_30155 [endoplasmic reticulum] => 14 H+[endoplasmic reticulum] + 14 phosphate [endoplasmic reticulum] + 14 ADP [endoplasmic reticulum] + KLMA_30155_misf [endoplasmic reticulum] | several | - | - | -
KLMA 30155 cycle accumulation sec acc kar2p complex | 140 H2O[endoplasmic reticulum] + 140 ATP [endoplasmic reticulum] + KLMA_30155_misf2 [endoplasmic reticulum] => 140 H+[endoplasmic reticulum] + 140 phosphate [endoplasmic reticulum] + 140 ADP [endoplasmic reticulum] + KLMA_30155_misfolding_acc [endoplasmic reticulum] | several | - | - | -
KLMA_30155_s_COPII_normal_ERGL1A_sec_Sec12p_Sar1p_Sec23p_Sec24p_Erv29p_Bet1p_Bos1p_complex Pre budding complex forming for soluble proteins | H2O[endoplasmic reticulum] + GTP [endoplasmic reticulum] + KLMA_30155 [endoplasmic reticulum] => H+[endoplasmic reticulum] + GDP [endoplasmic reticulum] + phosphate [endoplasmic reticulum] + KLMA_30155_COP_coated [endoplasmic reticulum] | several | - | - | -
KLMA_30155_COPII_common_ERGLA_Sec12p_Sar1p_Sec23p_Sec24p_Erv29p COPII formation | KLMA_30155_COP_coated [endoplasmic reticulum] => KLMA 30155 COP coated [cytoplasm] | several | - | - | -
KLMA_30155_COPII_common_ERGLA_Ypt1p_Uso1p_bug1p_Bet3p_Bet5p_Trs20p_Trs23p_Trs31p_Trs33p COPII fusion | H2O [cytoplasm] + GTP [cytoplasm] + KLMA 30155 COP coated [cytoplasm] => H+ [cytoplasm] + phosphate [cytoplasm] + GDP [cytoplasm] + KLMA_30155[Golgi] [Golgi] | several | - | - | -
KLMA 30158 ERAD misfold sec Kar2p complex | 5 H2O[endoplasmic reticulum] + 5 ATP [endoplasmic reticulum] + KLMA_30158 [endoplasmic reticulum] => 5 H+[endoplasmic reticulum] + 5 phosphate [endoplasmic reticulum] + 5 ADP [endoplasmic reticulum] + KLMA_30158_misf [endoplasmic reticulum] | several | - | - | -
KLMA 30158 cycle accumulation sec acc kar2p complex | 50 H2O[endoplasmic reticulum] + 50 ATP [endoplasmic reticulum] + KLMA_30158_misf2 [endoplasmic reticulum] => 50 H+[endoplasmic reticulum] + 50 phosphate [endoplasmic reticulum] + 50 ADP [endoplasmic reticulum] + KLMA_30158_misfolding_acc [endoplasmic reticulum] | several | - | - | -
KLMA_30158_COPII_TransM_ERGL1B_sec_Sec12p_Sar1p_Sec23p_Sec24p_Bet1p_Bos1p_complex Pre budding complex forming for soluble proteins | H2O[endoplasmic reticulum] + GTP [endoplasmic reticulum] + KLMA_30158 [endoplasmic reticulum] => H+[endoplasmic reticulum] + GDP [endoplasmic reticulum] + phosphate [endoplasmic reticulum] + KLMA_30158_COP_coated [endoplasmic reticulum] | several | - | - | -
KLMA_30158_COPII_common_ERGLA_Sec12p_Sar1p_Sec23p_Sec24p_Erv29p COPII formation | KLMA_30158_COP_coated [endoplasmic reticulum] => KLMA 30158 COP coated [cytoplasm] | several | - | - | -
KLMA_30158_COPII_common_ERGLA_Ypt1p_Uso1p_bug1p_Bet3p_Bet5p_Trs20p_Trs23p_Trs31p_Trs33p COPII fusion | H2O [cytoplasm] + GTP [cytoplasm] + KLMA 30158 COP coated [cytoplasm] => H+ [cytoplasm] + phosphate [cytoplasm] + GDP [cytoplasm] + KLMA_30158[Golgi] [Golgi] | several | - | - | -
KLMA_30164_GPI_removal of the unsaturated acyl chain at the sn-2 position of diacylglycerol to form lyso-GPI_Per1p | H2O[endoplasmic reticulum] + KLMA_30164_GPI_G2 [endoplasmic reticulum] => oleate [endoplasmic reticulum] + KLMA_30164_GPI_G3 [endoplasmic reticulum] | several | - | - | -
KLMA_30164_GPI_C26 saturated acyl chain is transferred to the sn-2 position_Gup1p | hexacosanoyl-CoA [endoplasmic reticulum] + KLMA_30164_GPI_G3 [endoplasmic reticulum] => H+[endoplasmic reticulum] + coenzyme A[endoplasmic reticulum] + KLMA_30164_GPI_G4 [endoplasmic reticulum] | several | - | - | -
KLMA_30164_GPI_the lipid moiety is further changed to ceramide consisting of PHS with a hydroxy-C26 fatty acid_Cwh43p_Gpi7p_Mcd4p_complex | ceramide-3(C26) [endoplasmic reticulum] + KLMA_30164_GPI_G4 [endoplasmic reticulum] => 1,2-diacyl-sn-glycerol[endoplasmic reticulum] + KLMA_30164_GPI_G5 [endoplasmic reticulum] | several | - | - | -
KLMA_30164_GPI_removes a PEtN on the second mannose_Ted1p | H2O[endoplasmic reticulum] + KLMA_30164_GPI_G5 [endoplasmic reticulum] => O-phosphoethanolamine [endoplasmic reticulum] + KLMA_30164_GPI_G6 [endoplasmic reticulum] | several | - | - | -
KLMA_30164_GPI_G6_M9_ER demanosylation_s_ERAD3A_sec_Mns1p_complex | 2 H2O[endoplasmic reticulum] + KLMA_30164_GPI_G6_M9_misf_G1 [endoplasmic reticulum] => 2 D-mannose [endoplasmic reticulum] + KLMA_30164_GPI_G6_M9_misf_G2 [endoplasmic reticulum] | several | - | - | -
KLMA_30164_GPI_G6_M9_ERNG_FL_NG_Htm1p_Pdi1P complex ER demanosylation | 2 H2O[endoplasmic reticulum] + KLMA_30164_GPI_G6_M9_misf_G2 [endoplasmic reticulum] => 2 D-mannose [endoplasmic reticulum] + KLMA_30164_GPI_G6_M9_misf_G3 [endoplasmic reticulum] | several | - | - | -
KLMA 30164 GPI G6 M9 GPImisfoldII | H2O[endoplasmic reticulum] + KLMA_30164_GPI_G6_M9_misf_G3 [endoplasmic reticulum] => 6-O-2-O-alpha-D-mannosyl-(1-2)-{alpha-D-mannosyl-2-O-((2-aminoethyl)phosphoryl)-(1-2)-alpha-D-mannosyl-(1-6)-2-O-((2-aminoethyl)phosphoryl)-alpha-D-mannosyl-(1-4)-alpha-D-glucosaminyl}-O-inositol-P-ceramide C (C26) [endoplasmic reticulum] + KLMA_30164_GPI_G6_M9_misf_G4 [endoplasmic reticulum] | several | - | - | -
KLMA_60281_GPI_GPI transfer using sugar and lipid dispatched from misfolded GPI protein_GPIR_complex | 6-O-2-O-alpha-D-mannosyl-(1-2)-{alpha-D-mannosyl-2-O-((2-aminoethyl)phosphoryl)-(1-2)-alpha-D-mannosyl-(1-6)-2-O-((2-aminoethyl)phosphoryl)-alpha-D-mannosyl-(1-4)-alpha-D-glucosaminyl}-O-inositol-P-ceramide C (C26) [endoplasmic reticulum] + KLMA_60281 [endoplasmic reticulum] => H2O[endoplasmic reticulum] + KLMA_60281_GPI_G6 [endoplasmic reticulum] | several | - | - | -
KLMA_60281_GPI_G6_ERNG_NG_OSTC_complex ER N-glycosylation | Glucose(3)Mannose(9)GlucoseNAc(2)-PP-dolichol [endoplasmic reticulum] + KLMA_60281_GPI_G6 [endoplasmic reticulum] => dolichyl phosphate[endoplasmic reticulum] + KLMA_60281_GPI_G6_G3M9 [endoplasmic reticulum] | several | - | - | -
KLMA_60281_GPI_G6_ERNG_FLI_NG_Cwh41p_complex ER Glycan trimming I | H2O[endoplasmic reticulum] + KLMA_60281_GPI_G6_G3M9 [endoplasmic reticulum] => D-glucose[endoplasmic reticulum] + KLMA_60281_GPI_G6_G2M9 [endoplasmic reticulum] | several | - | - | -
KLMA_60281_GPI_G6_ERNG_FLII_NG_Rot2p_complex ER Glycan trimming II | H2O[endoplasmic reticulum] + KLMA_60281_GPI_G6_G2M9 [endoplasmic reticulum] => D-glucose[endoplasmic reticulum] + KLMA_60281_GPI_G6_G1M9 [endoplasmic reticulum] | several | - | - | -
KLMA_60281_GPI_G6_ERNG_FLIII_NG_Rot2p_complex ER Glycan trimming III | H2O[endoplasmic reticulum] + KLMA_60281_GPI_G6_G1M9 [endoplasmic reticulum] => D-glucose[endoplasmic reticulum] + KLMA_60281_GPI_G6_M9 [endoplasmic reticulum] | several | - | - | -
KLMA_60281_GPI_G6_ERNG_FLIV_NG_Mns1p_complex ER demanosylation I | H2O[endoplasmic reticulum] + KLMA_60281_GPI_G6_M9 [endoplasmic reticulum] => D-mannose [endoplasmic reticulum] + KLMA_60281_GPI_G6_M8 [endoplasmic reticulum] | several | - | - | -
KLMA_60281_GPI_G6_M8_COPII_GPI_ERGL1C_sec_Sec12p_Sar1p_Sec23p_Sec24p_Emp24p_Erp1p_Erp2p_Erv25p_Bos1p_Bet1p_complex Pre budding complex forming for GPI-anchored proteins | H2O[endoplasmic reticulum] + GTP [endoplasmic reticulum] + KLMA_60281_GPI_G6_M8 [endoplasmic reticulum] => H+[endoplasmic reticulum] + GDP [endoplasmic reticulum] + phosphate [endoplasmic reticulum] + KLMA_60281_GPI_G6_M8_GPI_G1_COP [endoplasmic reticulum] | several | - | - | -
KLMA_60281_GPI_G6_M8_COPII_GPI_ERGLB_Sec13p_Sec31p_Sec16p_Sed4p_Sec5p_Sec17p COPII formation | KLMA_60281_GPI_G6_M8_GPI_G1_COP [endoplasmic reticulum] => KLMA 60281 GPI G6 M8 GPI G2 COP [cytoplasm] | several | - | - | -
KLMA_60281_GPI_G6_M8_COPII_GPI_ERGLB_Ypt1p_Uso1p_bug1p_Bet3p_Bet5p_Trs20p_Trs23p_Trs31p_Trs33p COPII fusion | H2O [cytoplasm] + GTP [cytoplasm] + KLMA 60281 GPI G6 M8 GPI G2 COP [cytoplasm] => H+ [cytoplasm] + phosphate [cytoplasm] + GDP [cytoplasm] + KLMA 60281 GPI G6 M8[Golgi] [Golgi] | several | - | - | -
KLMA 60281 GPI G6 M9 ERAD misfold sec Kar2p complex | 10 H2O[endoplasmic reticulum] + 10 ATP [endoplasmic reticulum] + KLMA_60281_GPI_G6_M9 [endoplasmic reticulum] => 10 H+[endoplasmic reticulum] + 10 phosphate [endoplasmic reticulum] + 10 ADP [endoplasmic reticulum] + KLMA_60281_GPI_G6_M9_misf [endoplasmic reticulum] | several | - | - | -
KLMA 30164 GPI G6 M9 cycle accumulation sec acc kar2p complex | 110 H2O[endoplasmic reticulum] + 110 ATP [endoplasmic reticulum] + KLMA_30164_GPI_G6_M9_misf2 [endoplasmic reticulum] => 110 H+[endoplasmic reticulum] + 110 phosphate [endoplasmic reticulum] + 110 ADP [endoplasmic reticulum] + KLMA_30164_GPI_G6_M9_misfolding_acc [endoplasmic reticulum] | several | - | - | -
KLMA_30194_ERNG_FLI_NG_Cwh41p_complex ER Glycan trimming I | 6 H2O[endoplasmic reticulum] + KLMA_30194_G3M9 [endoplasmic reticulum] => 6 D-glucose[endoplasmic reticulum] + KLMA_30194_G2M9 [endoplasmic reticulum] | several | - | - | -
KLMA_30194_ERNG_FLII_NG_Rot2p_complex ER Glycan trimming II | 6 H2O[endoplasmic reticulum] + KLMA_30194_G2M9 [endoplasmic reticulum] => 6 D-glucose[endoplasmic reticulum] + KLMA_30194_G1M9 [endoplasmic reticulum] | several | - | - | -
KLMA_30194_ERNG_FLIII_NG_Rot2p_complex ER Glycan trimming III | 6 H2O[endoplasmic reticulum] + KLMA_30194_G1M9 [endoplasmic reticulum] => 6 D-glucose[endoplasmic reticulum] + KLMA_30194_M9 [endoplasmic reticulum] | several | - | - | -
KLMA_30194_ERNG_FLIV_NG_Mns1p_complex ER demanosylation I | 6 H2O[endoplasmic reticulum] + KLMA_30194_M9 [endoplasmic reticulum] => 6 D-mannose [endoplasmic reticulum] + KLMA_30194_M8 [endoplasmic reticulum] | several | - | - | -
KLMA_30194_M8_COPII_TransM_ERGL1B_sec_Sec12p_Sar1p_Sec23p_Sec24p_Bet1p_Bos1p_complex Pre budding complex forming for soluble proteins | H2O[endoplasmic reticulum] + GTP [endoplasmic reticulum] + KLMA_30194_M8 [endoplasmic reticulum] => H+[endoplasmic reticulum] + GDP [endoplasmic reticulum] + phosphate [endoplasmic reticulum] + KLMA_30194_M8_COP_coated [endoplasmic reticulum] | several | - | - | -
KLMA_30194_M8_COPII_common_ERGLA_Sec12p_Sar1p_Sec23p_Sec24p_Erv29p COPII formation | KLMA_30194_M8_COP_coated [endoplasmic reticulum] => KLMA 30194 M8 COP coated [cytoplasm] | several | - | - | -
KLMA_30194_M8_COPII_common_ERGLA_Ypt1p_Uso1p_bug1p_Bet3p_Bet5p_Trs20p_Trs23p_Trs31p_Trs33p COPII fusion | H2O [cytoplasm] + GTP [cytoplasm] + KLMA 30194 M8 COP coated [cytoplasm] => H+ [cytoplasm] + phosphate [cytoplasm] + GDP [cytoplasm] + KLMA 30194 M8[Golgi] [Golgi] | several | - | - | -
KLMA 30194 M9 ERAD misfold sec Kar2p complex | 23 H2O[endoplasmic reticulum] + 23 ATP [endoplasmic reticulum] + KLMA_30194_M9 [endoplasmic reticulum] => 23 H+[endoplasmic reticulum] + 23 phosphate [endoplasmic reticulum] + 23 ADP [endoplasmic reticulum] + KLMA_30194_M9_misf [endoplasmic reticulum] | several | - | - | -
KLMA_30194_M9_ER demanosylation_s_ERAD3A_sec_Mns1p_complex | 6 H2O[endoplasmic reticulum] + KLMA_30194_M9_misf_G1 [endoplasmic reticulum] => 6 D-mannose [endoplasmic reticulum] + KLMA_30194_M9_misf_G2 [endoplasmic reticulum] | several | - | - | -
KLMA_30194_M9_ERNG_FL_NG_Htm1p_Pdi1P complex ER demanosylation | 6 H2O[endoplasmic reticulum] + KLMA_30194_M9_misf_G2 [endoplasmic reticulum] => 6 D-mannose [endoplasmic reticulum] + KLMA_30194_M9_misf_G3 [endoplasmic reticulum] | several | - | - | -
KLMA 30194 M9 cycle accumulation sec acc kar2p complex | 230 H2O[endoplasmic reticulum] + 230 ATP [endoplasmic reticulum] + KLMA_30194_M9_misf2 [endoplasmic reticulum] => 230 H+[endoplasmic reticulum] + 230 phosphate [endoplasmic reticulum] + 230 ADP [endoplasmic reticulum] + KLMA_30194_M9_misfolding_acc [endoplasmic reticulum] | several | - | - | -
KLMA_30204_ERNG_FLI_NG_Cwh41p_complex ER Glycan trimming I | H2O[endoplasmic reticulum] + KLMA_30204_G3M9 [endoplasmic reticulum] => D-glucose[endoplasmic reticulum] + KLMA_30204_G2M9 [endoplasmic reticulum] | several | - | - | -
KLMA_30204_ERNG_FLII_NG_Rot2p_complex ER Glycan trimming II | H2O[endoplasmic reticulum] + KLMA_30204_G2M9 [endoplasmic reticulum] => D-glucose[endoplasmic reticulum] + KLMA_30204_G1M9 [endoplasmic reticulum] | several | - | - | -
KLMA_30204_ERNG_FLIII_NG_Rot2p_complex ER Glycan trimming III | H2O[endoplasmic reticulum] + KLMA_30204_G1M9 [endoplasmic reticulum] => D-glucose[endoplasmic reticulum] + KLMA_30204_M9 [endoplasmic reticulum] | several | - | - | -
KLMA_30204_ERNG_FLIV_NG_Mns1p_complex ER demanosylation I | H2O[endoplasmic reticulum] + KLMA_30204_M9 [endoplasmic reticulum] => D-mannose [endoplasmic reticulum] + KLMA_30204_M8 [endoplasmic reticulum] | several | - | - | -
KLMA_30204_M8_COPII_TransM_ERGL1B_sec_Sec12p_Sar1p_Sec23p_Sec24p_Bet1p_Bos1p_complex Pre budding complex forming for soluble proteins | H2O[endoplasmic reticulum] + GTP [endoplasmic reticulum] + KLMA_30204_M8 [endoplasmic reticulum] => H+[endoplasmic reticulum] + GDP [endoplasmic reticulum] + phosphate [endoplasmic reticulum] + KLMA_30204_M8_COP_coated [endoplasmic reticulum] | several | - | - | -
KLMA_30204_M8_COPII_common_ERGLA_Sec12p_Sar1p_Sec23p_Sec24p_Erv29p COPII formation | KLMA_30204_M8_COP_coated [endoplasmic reticulum] => KLMA 30204 M8 COP coated [cytoplasm] | several | - | - | -
KLMA_30204_M8_COPII_common_ERGLA_Ypt1p_Uso1p_bug1p_Bet3p_Bet5p_Trs20p_Trs23p_Trs31p_Trs33p COPII fusion | H2O [cytoplasm] + GTP [cytoplasm] + KLMA 30204 M8 COP coated [cytoplasm] => H+ [cytoplasm] + phosphate [cytoplasm] + GDP [cytoplasm] + KLMA 30204 M8[Golgi] [Golgi] | several | - | - | -
KLMA 30204 M9 ERAD misfold sec Kar2p complex | 13 H2O[endoplasmic reticulum] + 13 ATP [endoplasmic reticulum] + KLMA_30204_M9 [endoplasmic reticulum] => 13 H+[endoplasmic reticulum] + 13 phosphate [endoplasmic reticulum] + 13 ADP [endoplasmic reticulum] + KLMA_30204_M9_misf [endoplasmic reticulum] | several | - | - | -
KLMA_30204_M9_ER demanosylation_s_ERAD3A_sec_Mns1p_complex | H2O[endoplasmic reticulum] + KLMA_30204_M9_misf_G1 [endoplasmic reticulum] => D-mannose [endoplasmic reticulum] + KLMA_30204_M9_misf_G2 [endoplasmic reticulum] | several | - | - | -
KLMA_30204_M9_ERNG_FL_NG_Htm1p_Pdi1P complex ER demanosylation | H2O[endoplasmic reticulum] + KLMA_30204_M9_misf_G2 [endoplasmic reticulum] => D-mannose [endoplasmic reticulum] + KLMA_30204_M9_misf_G3 [endoplasmic reticulum] | several | - | - | -
KLMA 30204 M9 cycle accumulation sec acc kar2p complex | 130 H2O[endoplasmic reticulum] + 130 ATP [endoplasmic reticulum] + KLMA_30204_M9_misf2 [endoplasmic reticulum] => 130 H+[endoplasmic reticulum] + 130 phosphate [endoplasmic reticulum] + 130 ADP [endoplasmic reticulum] + KLMA_30204_M9_misfolding_acc [endoplasmic reticulum] | several | - | - | -
KLMA 30208 ERAD misfold sec Kar2p complex | 3 H2O[endoplasmic reticulum] + 3 ATP [endoplasmic reticulum] + KLMA_30208 [endoplasmic reticulum] => 3 H+[endoplasmic reticulum] + 3 phosphate [endoplasmic reticulum] + 3 ADP [endoplasmic reticulum] + KLMA_30208_misf [endoplasmic reticulum] | several | - | - | -
KLMA 30208 cycle accumulation sec acc kar2p complex | 30 H2O[endoplasmic reticulum] + 30 ATP [endoplasmic reticulum] + KLMA_30208_misf2 [endoplasmic reticulum] => 30 H+[endoplasmic reticulum] + 30 phosphate [endoplasmic reticulum] + 30 ADP [endoplasmic reticulum] + KLMA_30208_misfolding_acc [endoplasmic reticulum] | several | - | - | -
KLMA_30208_COPII_TransM_ERGL1B_sec_Sec12p_Sar1p_Sec23p_Sec24p_Bet1p_Bos1p_complex Pre budding complex forming for soluble proteins | H2O[endoplasmic reticulum] + GTP [endoplasmic reticulum] + KLMA_30208 [endoplasmic reticulum] => H+[endoplasmic reticulum] + GDP [endoplasmic reticulum] + phosphate [endoplasmic reticulum] + KLMA_30208_COP_coated [endoplasmic reticulum] | several | - | - | -
KLMA_30208_COPII_common_ERGLA_Sec12p_Sar1p_Sec23p_Sec24p_Erv29p COPII formation | KLMA_30208_COP_coated [endoplasmic reticulum] => KLMA 30208 COP coated [cytoplasm] | several | - | - | -
KLMA_30208_COPII_common_ERGLA_Ypt1p_Uso1p_bug1p_Bet3p_Bet5p_Trs20p_Trs23p_Trs31p_Trs33p COPII fusion | H2O [cytoplasm] + GTP [cytoplasm] + KLMA 30208 COP coated [cytoplasm] => H+ [cytoplasm] + phosphate [cytoplasm] + GDP [cytoplasm] + KLMA_30208[Golgi] [Golgi] | several | - | - | -
KLMA 30221 ERAD misfold sec Kar2p complex | 13 H2O[endoplasmic reticulum] + 13 ATP [endoplasmic reticulum] + KLMA_30221 [endoplasmic reticulum] => 13 H+[endoplasmic reticulum] + 13 phosphate [endoplasmic reticulum] + 13 ADP [endoplasmic reticulum] + KLMA_30221_misf [endoplasmic reticulum] | several | - | - | -
KLMA 30221 cycle accumulation sec acc kar2p complex | 130 H2O[endoplasmic reticulum] + 130 ATP [endoplasmic reticulum] + KLMA_30221_misf2 [endoplasmic reticulum] => 130 H+[endoplasmic reticulum] + 130 phosphate [endoplasmic reticulum] + 130 ADP [endoplasmic reticulum] + KLMA_30221_misfolding_acc [endoplasmic reticulum] | several | - | - | -
KLMA_30221_COPII_TransM_ERGL1B_sec_Sec12p_Sar1p_Sec23p_Sec24p_Bet1p_Bos1p_complex Pre budding complex forming for soluble proteins | H2O[endoplasmic reticulum] + GTP [endoplasmic reticulum] + KLMA_30221 [endoplasmic reticulum] => H+[endoplasmic reticulum] + GDP [endoplasmic reticulum] + phosphate [endoplasmic reticulum] + KLMA_30221_COP_coated [endoplasmic reticulum] | several | - | - | -
KLMA_30221_COPII_common_ERGLA_Sec12p_Sar1p_Sec23p_Sec24p_Erv29p COPII formation | KLMA_30221_COP_coated [endoplasmic reticulum] => KLMA 30221 COP coated [cytoplasm] | several | - | - | -
KLMA_30221_COPII_common_ERGLA_Ypt1p_Uso1p_bug1p_Bet3p_Bet5p_Trs20p_Trs23p_Trs31p_Trs33p COPII fusion | H2O [cytoplasm] + GTP [cytoplasm] + KLMA 30221 COP coated [cytoplasm] => H+ [cytoplasm] + phosphate [cytoplasm] + GDP [cytoplasm] + KLMA_30221[Golgi] [Golgi] | several | - | - | -
KLMA_30233_ERNG_FLI_NG_Cwh41p_complex ER Glycan trimming I | 3 H2O[endoplasmic reticulum] + KLMA_30233_G3M9 [endoplasmic reticulum] => 3 D-glucose[endoplasmic reticulum] + KLMA_30233_G2M9 [endoplasmic reticulum] | several | - | - | -
KLMA_30233_ERNG_FLII_NG_Rot2p_complex ER Glycan trimming II | 3 H2O[endoplasmic reticulum] + KLMA_30233_G2M9 [endoplasmic reticulum] => 3 D-glucose[endoplasmic reticulum] + KLMA_30233_G1M9 [endoplasmic reticulum] | several | - | - | -
KLMA_30233_ERNG_FLIII_NG_Rot2p_complex ER Glycan trimming III | 3 H2O[endoplasmic reticulum] + KLMA_30233_G1M9 [endoplasmic reticulum] => 3 D-glucose[endoplasmic reticulum] + KLMA_30233_M9 [endoplasmic reticulum] | several | - | - | -
KLMA_30233_ERNG_FLIV_NG_Mns1p_complex ER demanosylation I | 3 H2O[endoplasmic reticulum] + KLMA_30233_M9 [endoplasmic reticulum] => 3 D-mannose [endoplasmic reticulum] + KLMA_30233_M8 [endoplasmic reticulum] | several | - | - | -
KLMA_30233_M8_COPII_TransM_ERGL1B_sec_Sec12p_Sar1p_Sec23p_Sec24p_Bet1p_Bos1p_complex Pre budding complex forming for soluble proteins | H2O[endoplasmic reticulum] + GTP [endoplasmic reticulum] + KLMA_30233_M8 [endoplasmic reticulum] => H+[endoplasmic reticulum] + GDP [endoplasmic reticulum] + phosphate [endoplasmic reticulum] + KLMA_30233_M8_COP_coated [endoplasmic reticulum] | several | - | - | -
KLMA_30233_M8_COPII_common_ERGLA_Sec12p_Sar1p_Sec23p_Sec24p_Erv29p COPII formation | KLMA_30233_M8_COP_coated [endoplasmic reticulum] => KLMA 30233 M8 COP coated [cytoplasm] | several | - | - | -
KLMA_30233_M8_COPII_common_ERGLA_Ypt1p_Uso1p_bug1p_Bet3p_Bet5p_Trs20p_Trs23p_Trs31p_Trs33p COPII fusion | H2O [cytoplasm] + GTP [cytoplasm] + KLMA 30233 M8 COP coated [cytoplasm] => H+ [cytoplasm] + phosphate [cytoplasm] + GDP [cytoplasm] + KLMA 30233 M8[Golgi] [Golgi] | several | - | - | -
KLMA 30233 M9 ERAD misfold sec Kar2p complex | 19 H2O[endoplasmic reticulum] + 19 ATP [endoplasmic reticulum] + KLMA_30233_M9 [endoplasmic reticulum] => 19 H+[endoplasmic reticulum] + 19 phosphate [endoplasmic reticulum] + 19 ADP [endoplasmic reticulum] + KLMA_30233_M9_misf [endoplasmic reticulum] | several | - | - | -
KLMA_30233_M9_ER demanosylation_s_ERAD3A_sec_Mns1p_complex | 3 H2O[endoplasmic reticulum] + KLMA_30233_M9_misf_G1 [endoplasmic reticulum] => 3 D-mannose [endoplasmic reticulum] + KLMA_30233_M9_misf_G2 [endoplasmic reticulum] | several | - | - | -
KLMA_30233_M9_ERNG_FL_NG_Htm1p_Pdi1P complex ER demanosylation | 3 H2O[endoplasmic reticulum] + KLMA_30233_M9_misf_G2 [endoplasmic reticulum] => 3 D-mannose [endoplasmic reticulum] + KLMA_30233_M9_misf_G3 [endoplasmic reticulum] | several | - | - | -
KLMA 30233 M9 cycle accumulation sec acc kar2p complex | 190 H2O[endoplasmic reticulum] + 190 ATP [endoplasmic reticulum] + KLMA_30233_M9_misf2 [endoplasmic reticulum] => 190 H+[endoplasmic reticulum] + 190 phosphate [endoplasmic reticulum] + 190 ADP [endoplasmic reticulum] + KLMA_30233_M9_misfolding_acc [endoplasmic reticulum] | several | - | - | -
KLMA_30234_GPI_removal of the unsaturated acyl chain at the sn-2 position of diacylglycerol to form lyso-GPI_Per1p | H2O[endoplasmic reticulum] + KLMA_30234_GPI_G2 [endoplasmic reticulum] => oleate [endoplasmic reticulum] + KLMA_30234_GPI_G3 [endoplasmic reticulum] | several | - | - | -
KLMA_30234_GPI_C26 saturated acyl chain is transferred to the sn-2 position_Gup1p | hexacosanoyl-CoA [endoplasmic reticulum] + KLMA_30234_GPI_G3 [endoplasmic reticulum] => H+[endoplasmic reticulum] + coenzyme A[endoplasmic reticulum] + KLMA_30234_GPI_G4 [endoplasmic reticulum] | several | - | - | -
KLMA_30234_GPI_the lipid moiety is further changed to ceramide consisting of PHS with a hydroxy-C26 fatty acid_Cwh43p_Gpi7p_Mcd4p_complex | ceramide-3(C26) [endoplasmic reticulum] + KLMA_30234_GPI_G4 [endoplasmic reticulum] => 1,2-diacyl-sn-glycerol[endoplasmic reticulum] + KLMA_30234_GPI_G5 [endoplasmic reticulum] | several | - | - | -
KLMA_30234_GPI_removes a PEtN on the second mannose_Ted1p | H2O[endoplasmic reticulum] + KLMA_30234_GPI_G5 [endoplasmic reticulum] => O-phosphoethanolamine [endoplasmic reticulum] + KLMA_30234_GPI_G6 [endoplasmic reticulum] | several | - | - | -
KLMA_30234_GPI_G6_M9_ER demanosylation_s_ERAD3A_sec_Mns1p_complex | H2O[endoplasmic reticulum] + KLMA_30234_GPI_G6_M9_misf_G1 [endoplasmic reticulum] => D-mannose [endoplasmic reticulum] + KLMA_30234_GPI_G6_M9_misf_G2 [endoplasmic reticulum] | several | - | - | -
KLMA_30234_GPI_G6_M9_ERNG_FL_NG_Htm1p_Pdi1P complex ER demanosylation | H2O[endoplasmic reticulum] + KLMA_30234_GPI_G6_M9_misf_G2 [endoplasmic reticulum] => D-mannose [endoplasmic reticulum] + KLMA_30234_GPI_G6_M9_misf_G3 [endoplasmic reticulum] | several | - | - | -
KLMA 30234 GPI G6 M9 GPImisfoldII | H2O[endoplasmic reticulum] + KLMA_30234_GPI_G6_M9_misf_G3 [endoplasmic reticulum] => 6-O-2-O-alpha-D-mannosyl-(1-2)-{alpha-D-mannosyl-2-O-((2-aminoethyl)phosphoryl)-(1-2)-alpha-D-mannosyl-(1-6)-2-O-((2-aminoethyl)phosphoryl)-alpha-D-mannosyl-(1-4)-alpha-D-glucosaminyl}-O-inositol-P-ceramide C (C26) [endoplasmic reticulum] + KLMA_30234_GPI_G6_M9_misf_G4 [endoplasmic reticulum] | several | - | - | -

Subsystem: Transport